A KEGG organism pathway
Organism: Duncaniella sp. C9 (Prokaryotes > Bacteria > Bacteroidota > Duncaniella)
Projected from a reference pathway through KEGG orthologs, so not all of it need apply to this organism.
Only part of this genome's gene assignments is listed here.

Reactions:
- D-Ribose 5-phosphate + D-Xylulose 5-phosphate <=> Sedoheptulose 7-phosphate + D-Glyceraldehyde 3-phosphate. Sedoheptulose 7-phosphate + D-Glyceraldehyde 3-phosphate <=> D-Ribose 5-phosphate + D-Xylulose 5-phosphate (R01641, EC 2.2.1.1). Catalysed by transketolase: E7745_13440.
- D-Erythrose 4-phosphate + D-Xylulose 5-phosphate <=> D-Fructose 6-phosphate + D-Glyceraldehyde 3-phosphate. D-Fructose 6-phosphate + D-Glyceraldehyde 3-phosphate <=> D-Erythrose 4-phosphate + D-Xylulose 5-phosphate (R01067, EC 2.2.1.1). Catalysed by transketolase: E7745_13440.
- D-Fructose 6-phosphate => D-Fructose 1,6-bisphosphate. ATP + D-Fructose 6-phosphate <=> ADP + D-Fructose 1,6-bisphosphate (R00756, EC 2.7.1.11). Catalysed by 6-phosphofructokinase 1: pfkA (E7745_00645).
- D-Fructose 1,6-bisphosphate => D-Fructose 6-phosphate. D-Fructose 1,6-bisphosphate + H2O <=> D-Fructose 6-phosphate + Orthophosphate (R00762, EC 3.1.3.11). Catalysed by fructose-1,6-bisphosphatase III: E7745_11415.
- 2-Deoxy-D-ribose 5-phosphate <=> D-Glyceraldehyde 3-phosphate. 2-Deoxy-D-ribose 5-phosphate <=> D-Glyceraldehyde 3-phosphate + Acetaldehyde (R01066, EC 4.1.2.4). Catalysed by deoxyribose-phosphate aldolase: deoC (E7745_01845).

The pathway described above: Pentose phosphate pathway - Duncaniella sp. C9
KEGG pathway duq00030
Class: Metabolism > Carbohydrate metabolism
